BIFIDOSHUNT2 in an organism or community that the file does not name
Subsystem of R_gnavus (DriesClose/Validation-PaRMMoSaHN), a genome-scale metabolic model of an organism or community that the file does not name. It holds 37 reactions and 15 genes.

1. ATP:D-glucose 6-phosphotransferase (rxn00216_c0), EC 2.7.1.1, 2.7.1.2
   D-Glucose + ATP => H+ + ADP + D-glucose-6-phosphate  (cytosol)
   Genes: BPNJPA_02350 or BPNJPA_04840

2. D-glucose-6-phosphate aldose-ketose-isomerase (rxn00558_c0), EC 5.3.1.9
   D-glucose-6-phosphate <=> D-fructose-6-phosphate  (cytosol)
   Genes: BPNJPA_03435

3. D-Fructose 6-phosphate:D-glyceraldehyde-3-phosphate glycolaldehyde transferase (rxn00785_c0), EC 2.2.1.1
   D-fructose-6-phosphate + Glyceraldehyde3-phosphate <=> D-Xylulose5-phosphate + D-Erythrose4-phosphate  (cytosol)

4. D-Ribulose-5-phosphate 3-epimerase (rxn01116_c0), EC 5.1.3.1
   D-Ribulose5-phosphate <=> D-Xylulose5-phosphate  (cytosol)
   Genes: BPNJPA_04385 or BPNJPA_15505

5. Sedoheptulose-7-phosphate:D-glyceraldehyde-3-phosphate glycolaldehyde transferase (rxn01200_c0), EC 2.2.1.1
   Glyceraldehyde3-phosphate + Sedoheptulose7-phosphate <=> ribose-5-phosphate + D-Xylulose5-phosphate  (cytosol)

6. D-ribose-5-phosphate aldose-ketose-isomerase (rxn00777_c0), EC 5.3.1.6
   ribose-5-phosphate <=> D-Ribulose5-phosphate  (cytosol)
   Genes: BPNJPA_01305

7. D-ribose-5-phosphate aldose-ketose-isomerase (rxn15114_c0), EC 5.3.1.6
   alpha-D-Ribose 5-phosphate <=> D-Ribulose5-phosphate  (cytosol)
   Genes: BPNJPA_01305

8. sedoheptulose-7-phosphate:D-glyceraldehyde-3-phosphate glycolaldehydetransferase (rxn04443_c0), EC 2.2.1.1
   ribose-5-phosphate + Aminofructose 6-phosphate <=> Sedoheptulose7-phosphate + Iminoerythrose 4-phosphate  (cytosol)

9. sedoheptulose-7-phosphate:D-glyceraldehyde-3-phosphate glyceronetransferase (rxn01333_c0), EC 2.2.1.2
   Glyceraldehyde3-phosphate + Sedoheptulose7-phosphate <=> D-fructose-6-phosphate + D-Erythrose4-phosphate  (cytosol)
   Genes: BPNJPA_02885

10. beta-D-Glucose 6-phosphate ketol-isomerase (rxn02380_c0), EC 5.3.1.9
   beta-D-Glucose 6-phosphate <=> D-fructose-6-phosphate  (cytosol)
   Genes: BPNJPA_03435

11. beta-D-Fructose 6-phosphate:D-glyceraldehyde-3-phosphate glycolaldehyde transferase (rxn15271_c0), EC 2.2.1.1
   Glyceraldehyde3-phosphate + 6-O-phosphonato-beta-D-fructofuranose <=> D-Xylulose5-phosphate + D-Erythrose4-phosphate  (cytosol)

12. D-xylulose-5-phosphate:thiamin diphosphate glycolaldehydetransferase (rxn04676_c0), EC 2.2.1.1
   TPP + D-Xylulose5-phosphate <=> Glyceraldehyde3-phosphate + 2-(1,2-Dihydroxyethyl)-TPP  (cytosol)

13. D-Glyceraldehyde-3-phosphate:NAD+ oxidoreductase(phosphorylating) (rxn00781_c0), EC 1.2.1.12
   Phosphate + NAD + Glyceraldehyde3-phosphate <=> H+ + NADH + 1,3-Bisphospho-D-glycerate  (cytosol)
   Genes: BPNJPA_06115

14. ATP:3-phospho-D-glycerate 1-phosphotransferase (rxn01100_c0), EC 2.7.2.3
   3-Phosphoglycerate + ATP <=> ADP + 1,3-Bisphospho-D-glycerate  (cytosol)
   Genes: BPNJPA_06120

15. Sedoheptulose-7-phosphate:D-glyceraldehyde-3-phosphate glycolaldehyde transferase (rxn15228_c0), EC 2.2.1.1
   Glyceraldehyde3-phosphate + Sedoheptulose7-phosphate <=> D-Xylulose5-phosphate + alpha-D-Ribose 5-phosphate  (cytosol)

16. sedoheptulose-7-phosphate:D-glyceraldehyde-3-phosphate glycolaldehydetransferase (rxn15630_c0), EC 2.2.1.1
   Aminofructose 6-phosphate + alpha-D-Ribose 5-phosphate <=> Sedoheptulose7-phosphate + Iminoerythrose 4-phosphate  (cytosol)

17. D-Sedoheptulose-7-phosphate:thiamin diphosphate glycolaldehydetransferase (rxn04678_c0), EC 2.2.1.1
   TPP + Sedoheptulose7-phosphate <=> ribose-5-phosphate + 2-(1,2-Dihydroxyethyl)-TPP  (cytosol)

18. D-Sedoheptulose-7-phosphate:thiamin diphosphate glycolaldehydetransferase (rxn15640_c0), EC 2.2.1.1
   TPP + Sedoheptulose7-phosphate <=> 2-(1,2-Dihydroxyethyl)-TPP + alpha-D-Ribose 5-phosphate  (cytosol)

19. alpha-D-Glucose 6-phosphate ketol-isomerase (rxn01977_c0), EC 5.3.1.9
   D-glucose-6-phosphate <=> beta-D-Glucose 6-phosphate  (cytosol)
   Genes: BPNJPA_03435

20. ATP:acetate phosphotransferase (rxn00225_c0), EC 2.7.2.1
   ATP + Acetate <=> ADP + Acetylphosphate  (cytosol)
   Genes: BPNJPA_08635

21. 2-phospho-D-glycerate hydro-lyase (phosphoenolpyruvate-forming) (rxn00459_c0), EC 4.2.1.11
   2-Phospho-D-glycerate <=> H2O + Phosphoenolpyruvate  (cytosol)
   Genes: BPNJPA_06610 or BPNJPA_13120

22. ATP:pyruvate 2-O-phosphotransferase (rxn00148_c0), EC 2.7.1.40
   H+ + ADP + Phosphoenolpyruvate => Pyruvate + ATP  (cytosol)
   Genes: BPNJPA_08920

23. (S)-Lactate:NAD+ oxidoreductase (rxn00499_c0), EC 1.1.1.27
   NAD + L-Lactate <=> H+ + Pyruvate + NADH  (cytosol)
   Genes: BPNJPA_02270

24. GTP:pyruvate 2-O-phosphotransferase (rxn00304_c0), EC 2.7.1.40
   H+ + Phosphoenolpyruvate + GDP => Pyruvate + GTP  (cytosol)
   Genes: BPNJPA_08920

25. CTP:pyruvate 2-O-phosphotransferase (rxn00411_c0), EC 2.7.1.40
   H+ + Phosphoenolpyruvate + CDP => Pyruvate + CTP  (cytosol)
   Genes: BPNJPA_08920

26. UTP:pyruvate 2-O-phosphotransferase (rxn00460_c0), EC 2.7.1.40
   H+ + UDP + Phosphoenolpyruvate => Pyruvate + UTP  (cytosol)
   Genes: BPNJPA_08920

27. ITP:pyruvate 2-O-phosphotransferase (rxn00517_c0), EC 2.7.1.40
   H+ + Phosphoenolpyruvate + IDP => Pyruvate + ITP  (cytosol)
   Genes: BPNJPA_08920

28. dATP:pyruvate 2-O-phosphotransferase (rxn00840_c0), EC 2.7.1.40
   H+ + Phosphoenolpyruvate + dADP => Pyruvate + dATP  (cytosol)
   Genes: BPNJPA_08920

29. dGTP:pyruvate 2-O-phosphotransferase (rxn01354_c0), EC 2.7.1.40
   H+ + Phosphoenolpyruvate + dGDP => Pyruvate + dGTP  (cytosol)
   Genes: BPNJPA_08920

30. NTP:pyruvate O2-phosphotransferase (rxn01667_c0), EC 2.7.1.40
   H+ + Phosphoenolpyruvate + NDP => Pyruvate + NTP  (cytosol)
   Genes: BPNJPA_08920

31. 2,3-bisphospho-D-glycerate 2-phosphohydrolase (rxn01104_c0), EC 5.4.2.11, 3.1.3.13
   H2O + DPG => Phosphate + 2 H+ + 3-Phosphoglycerate  (cytosol)

32. 2-Phospho-D-glycerate 2,3-phosphomutase (rxn01106_c0), EC 5.4.2.12
   2-Phospho-D-glycerate <=> 3-Phosphoglycerate  (cytosol)
   Genes: BPNJPA_06155

33. ATP:beta-D-glucose 6-phosphotransferase (rxn01169_c0), EC 2.7.1.1, 2.7.1.2
   beta-D-Glucose + ATP => H+ + ADP + beta-D-Glucose 6-phosphate  (cytosol)
   Genes: BPNJPA_02350 or BPNJPA_04840

34. 3-Mercaptolactate:NAD+ oxidoreductase (rxn02228_c0), EC 1.1.1.27
   NAD + 3-Mercaptolactate <=> H+ + NADH + Mercaptopyruvate  (cytosol)
   Genes: BPNJPA_02270

35. 3-Phospho-D-erythronate hydro-lyase (rxn02936_c0), EC 4.2.1.11
   3-Phospho-D-erythronate <=> H2O + Phosphoenol-4-deoxy-3-tetrulosonate  (cytosol)
   Genes: BPNJPA_06610 or BPNJPA_13120

36. ATP:alpha-D-glucose 6-phosphotransferase (rxn15249_c0), EC 2.7.1.1, 2.7.1.2
   ATP + ALPHA-D-GLUCOSE => H+ + ADP + 6-O-phosphonato-alpha-D-glucopyranose  (cytosol)
   Genes: BPNJPA_02350 or BPNJPA_04840

37. alpha-D-Glucose 6-phosphate ketol-isomerase (rxn15364_c0), EC 5.3.1.9
   6-O-phosphonato-alpha-D-glucopyranose <=> 6-O-phosphonato-beta-D-fructofuranose  (cytosol)
   Genes: BPNJPA_03435

Genes: BPNJPA_08920, BPNJPA_02350, BPNJPA_04840, BPNJPA_08635, BPNJPA_06610, BPNJPA_13120, BPNJPA_02270, BPNJPA_03435, BPNJPA_01305, BPNJPA_06115, BPNJPA_06120, BPNJPA_06155, BPNJPA_04385, BPNJPA_15505, BPNJPA_02885